Lactobacillus paracasei subsp. paracasei Lpp17 (Tjmoutinho/Lactobacillus), a genome-scale metabolic model of Lacticaseibacillus paracasei subsp. paracasei Lpp17: subsystems with one or two reactions
The model file names no subsystems; reactions are grouped by the subsystem or pathway that their identifiers have in BiGG, VMH, KEGG or MetaCyc, so a group may be only a fragment of its pathway.

Biosynthesis of siderophore group nonribosomal peptides
- H2O + Isochorismate → Pyruvate + 2,3-Dihydroxy-2,3-dihydrobenzoate in the cytosol. Isochorismate pyruvate-hydrolase (EC 3.3.2.1), encoded by 1256220_._3_._peg_._1954.

Limonene and pinene degradation
- H2O + NAD + trans-2-Methyl-5-isopropylhexa-2,5-dienal ⇌ NADH + 2 H+ + trans-2-Methyl-5-isopropylhexa-2,5-dienoic acid in the cytosol. trans-2-Methyl-5-isopropylhexa-2,5-dienal dehydrogenase (EC 1.2.1.-), encoded by 1256220_._3_._peg_._974.
- H2O + NAD + cis-2-Methyl-5-isopropylhexa-2,5-dienal ⇌ NADH + 2 H+ + cis-2-Methyl-5-isopropylhexa-2,5-dienoic acid in the cytosol. cis-2-Methyl-5-isopropylhexa-2,5-dienal dehydrogenase (EC 1.2.1.-), encoded by 1256220_._3_._peg_._974.

S-adenosyl-L-methionine cycle I
- S-Ribosylhomocysteine → Homocysteine + 4-5-dihydroxy-2-3-pentanedione in the cytosol. S-ribosylhomocysteine lyase (EC 4.4.1.21), encoded by 1256220_._3_._peg_._1175.

superpathway of purines degradation in plants
- H2O + H+ + Guanosine ⇌ NH3 + Xanthosine in the cytosol. Guanosine aminohydrolase (EC 3.5.4.15), encoded by 1256220_._3_._peg_._1434.

glycerol-3-phosphate to cytochrome bo oxidase electron transfer
- Glycerol-3-phosphate + Ubiquinone-8 → Glycerone-phosphate + Ubiquinol-8 in the cytosol. sn-glycerol 3-phosphate:ubiquinone-8 oxidoreductase (EC 1.1.5.3, 1.1.99.5), encoded by 1256220_._3_._peg_._385.
- Glycerol-3-phosphate + 2-Demethylmenaquinone 8 ⇌ Glycerone-phosphate + 2-Demethylmenaquinol 8 in the cytosol. anaerobic glycerol-3-phosphate dehydrogenase (EC 1.1.5.3, 1.1.99.5), encoded by 1256220_._3_._peg_._385.

superpathway of (Kdo)2-lipid A biosynthesis
- D-Arabinose5-phosphate ⇌ D-Ribulose5-phosphate in the cytosol. D-arabinose-5-phosphate aldose-ketose-isomerase (EC 5.3.1.13), encoded by 1256220_._3_._peg_._1865.

(aminomethyl)phosphonate degradation
- H2O + PPi → 2 Phosphate + H+ in the cytosol. diphosphate phosphohydrolase (EC 3.6.1.1), encoded by 1256220_._3_._peg_._1449 or 1256220_._3_._peg_._601.

Phosphonate and phosphinate metabolism
- CTP + Ciliatine ⇌ PPi + H+ + CMPciliatine in the cytosol. CTP:ethanolamine-phosphate cytidylyltransferase (EC 2.7.7.14), encoded by 1256220_._3_._peg_._1566.

2-deoxy-D-glucose 6-phosphate degradation
- NAD + 2-Deoxy-D-gluconate ⇌ NADH + H+ + 3-Dehydro-2-deoxy-D-gluconate in the cytosol. 2-deoxy-D-gluconate 3-dehydrogenase (EC 1.1.1.125), encoded by 1256220_._3_._peg_._1866.

pyruvate fermentation to opines
- H2O + NAD + beta-Alanopine ⇌ NADH + Pyruvate + H+ + beta-Alanine in the cytosol. N-(D-1-carboxyethyl)-beta-alanine:NAD+ oxidoreductase (beta-alanine-forming) (EC 1.5.1.26), encoded by 1256220_._3_._peg_._1475.

Phenylalanine metabolism
- NAD + CoA + Acetaldehyde ⇌ NADH + Acetyl-CoA + H+ in the cytosol. acetaldehyde:NAD+ oxidoreductase (CoA-acetylating) (EC 1.2.1.10), encoded by 1256220_._3_._peg_._1168.
- 2-Oxoglutarate + L-Phenylalanine ⇌ L-Glutamate + Phenylpyruvate in the cytosol. L-Phenylalanine:2-oxoglutarate aminotransferase (EC 2.6.1.1, 2.6.1.5, 2.6.1.57), encoded by (1256220_._3_._peg_._302 or 1256220_._3_._peg_._4) or (1256220_._3_._peg_._1426 or 1256220_._3_._peg_._1436).

Fatty Acid Degradation
- 2 Acetyl-CoA ⇌ CoA + Acetoacetyl-CoA in the cytosol. Acetyl-CoA:acetyl-CoA C-acetyltransferase (EC 2.3.1.9), encoded by 1256220_._3_._peg_._2915 or 1256220_._3_._peg_._2915.
- NAD + 1-Alcohol ⇌ NADH + H+ + RCHO in the cytosol. primary_alcohol:NAD+ oxidoreductase (EC 1.1.1.1, 1.1.1.71), encoded by 1256220_._3_._peg_._1168 or 1256220_._3_._peg_._2552.

Steroid biosynthesis
- S-Adenosyl-L-methionine + Cycloartenol ⇌ S-Adenosyl-homocysteine + H+ + 24-Methylenecycloartanol in the cytosol. rxn07312 (EC 2.1.1.41), encoded by 1256220_._3_._peg_._1476.
- S-Adenosyl-L-methionine + Zymosterol ⇌ S-Adenosyl-homocysteine + H+ + Fecosterol in the cytosol. S-Adenosyl-L-methionine:zymosterol C-methyltransferase (EC 2.1.1.41), encoded by 1256220_._3_._peg_._1476.

fructan biosynthesis
- 2 Sucrose ⇌ D-Glucose + 1F-beta-D-Fructosylsucrose in the cytosol. sucrose:sucrose 1'-beta-D-fructosyltransferase (EC 2.4.1.99), encoded by 1256220_._3_._peg_._1973 or 1256220_._3_._peg_._2897.

glycerol degradation I
- Glycerol [cytosol] ⇌ Glycerol [extracellular]. glycerol transport in/out via diffusion reversible, encoded by 1256220_._3_._peg_._1141 or 1256220_._3_._peg_._384.

citrate lyase activation
- ATP + Dephospho-CoA ⇌ Adenine + 2'-(5''-triphosphoribosyl)-3'-dephospho-CoA in the cytosol. ATP:3'-dephospho-CoA 5-triphosphoribosyltransferase (EC 2.4.2.52, 2.7.8.25), encoded by 1256220_._3_._peg_._392.

Clavulanic acid biosynthesis
- L-Arginine + Glyceraldehyde3-phosphate ⇌ Phosphate + H+ + L-N2-(2-Carboxyethyl)arginine in the cytosol. rxn03762 (EC 2.5.1.66), encoded by 1256220_._3_._peg_._407.

Synthesis and degradation of ketone bodies
- H2O + Acetyl-CoA + Acetoacetyl-CoA → CoA + H+ + HMG-CoA in the cytosol. acetyl-CoA:acetoacetyl-CoA C-acetyltransferase (thioester-hydrolysing, carboxymethyl-forming) (EC 2.3.3.10, 4.1.3.5), encoded by 1256220_._3_._peg_._2917.

Arachidonic acid metabolism
- 2 GSH + 15(S)-HPETE ⇌ H2O + Oxidized glutathione + 15(S)-HETE in the cytosol. Glutathione: 15-HPETE oxidoreductase (EC 1.11.1.9), encoded by 1256220_._3_._peg_._2215.
- 2 GSH + 5(S)-HPETE ⇌ H2O + Oxidized glutathione + 5-HETE in the cytosol. Glutathione: 5-HPETE oxidoreductase (EC 1.11.1.9), encoded by 1256220_._3_._peg_._2215.

Ether lipid metabolism
- CMP + 2 H+ + Plasmenylethanolamine ⇌ CDPethanolamine + 1-Alkenyl-2-acylglycerol in the cytosol. rxn07261 (EC 2.7.8.1), encoded by 1256220_._3_._peg_._749.
- CDPethanolamine + 1-Alkyl-2-acylglycerol ⇌ CMP + 2 H+ + 1-Alkyl-2-acylglycerophosphoethanolamine in the cytosol. CDPethanolamine:1-alkyl-2-acylglycerol ethanolaminephosphotransferase (EC 2.7.8.1), encoded by 1256220_._3_._peg_._749.

Lipoic acid metabolism
- ATP + Lipoate ⇌ PPi + Lipoyl-AMP in the cytosol. ATP:lipoate adenylyltransferase (EC 2.7.7.63), encoded by 1256220_._3_._peg_._1337.

succinoglycan biosynthesis
- UDP-galactose + Undecaprenylphosphate ⇌ UMP + alpha-D-Galactosyl-diphosphoundecaprenol in the cytosol. UDP galactose:undecaprenyl-phosphate galactose phosphotransferase (EC 2.7.8.6), encoded by 1256220_._3_._peg_._1846 or 1256220_._3_._peg_._2176.

Selenocompound metabolism
- H+ + Selenophosphate + L-Seryl-tRNA(Sec) ⇌ Phosphate + L-Selenocysteinyl-tRNA(Sec) in the cytosol. selenophosphate:L-seryl-tRNASec selenium transferase (EC 2.9.1.1), encoded by 1256220_._3_._peg_._1110 or 1256220_._3_._peg_._1572.

superoxide radicals degradation
- 2 H+ + 2 O2- → O2 + H2O2 in the cytosol. Superoxide:superoxide oxidoreductase (EC 1.15.1.1), encoded by 1256220_._3_._peg_._918.

Polycyclic aromatic hydrocarbon degradation
- H2O + NAD + 1-Hydroxy-2-naphthaldehyde ⇌ NADH + 2 H+ + 1-Hydroxy-2-naphthoate in the cytosol. rxn03921 (EC 1.2.1.-), encoded by 1256220_._3_._peg_._974.
- H2O + NAD + o-Formylbenzoic acid ⇌ NADH + 2 H+ + Phthalate in the cytosol. 2-formylbenzoate:NAD+ oxidoreductase (EC 1.2.1.78), encoded by 1256220_._3_._peg_._974.

Lysine degradation
- 2-Oxo-6-aminocaproate → H2O + H+ + delta1-Piperideine-2-carboxylate in the cytosol. 6-Amino-2-oxohexanoate cyclation, no gene assigned.
- H2O + NADP + Lysopine ⇌ NADPH + Pyruvate + L-Lysine + H+ in the cytosol. N2-(D-1-carboxylethyl)-L-lysine:NADP+ oxidoreductase (L-lysine-forming) (EC 1.5.1.16), encoded by 1256220_._3_._peg_._2058.

Flavone and flavonol biosynthesis
- S-Adenosyl-L-methionine + Apigenin ⇌ S-Adenosyl-homocysteine + H+ + Acacetin in the cytosol. S-Adenosyl-L-methionine:5,7,4'-trihydroxyflavone 4'-O-methyltransferase (EC 2.1.1.75), encoded by 1256220_._3_._peg_._2872.

rubber biosynthesis
- Isopentenyldiphosphate + Farnesyldiphosphate → PPi + H+ + trans,trans,cis-Geranylgeranyl diphosphate in the cytosol. Farnesyl diphosphate:Isopentenyl diphosphate farnesyl cistransferase (EC 2.5.1.-), encoded by 1256220_._3_._peg_._778.

Nitrogen metabolism
- H2O + NADP + Nitrite ⇌ NADPH + H+ + Nitrate in the cytosol. nitrite:NADP+ oxidoreductase (EC 1.7.1.2, 1.7.1.3), encoded by 1256220_._3_._peg_._1667.

sophoraflavanone G biosynthesis
- DMAPP + Leachianone G ⇌ PPi + H+ + Sophoraflavanone G in the cytosol. dimethylallyl-diphosphate:leachianone-G 2''-dimethylallyltransferase (EC 2.5.1.71), encoded by 1256220_._3_._peg_._1535.

glycerol degradation V
- Phosphoenolpyruvate + Glycerone ⇌ Pyruvate + Glycerone-phosphate in the cytosol. Phosphoenolpyruvate:glycerone phosphotransferase (EC 2.7.1.121), encoded by 1256220_._3_._peg_._2299 or 1256220_._3_._peg_._2299 or 1256220_._3_._peg_._2300 or 1256220_._3_._peg_._2301.

heterolactic fermentation
- NAD + 6-Phospho-D-gluconate ⇌ NADH + CO2 + D-Ribulose5-phosphate in the cytosol. rxn11040 (EC 1.1.1.343, 1.1.1.44), encoded by 1256220_._3_._peg_._1560 or 1256220_._3_._peg_._1940 or 1256220_._3_._peg_._489.

ATP biosynthesis
- ADP [cytosol] + Phosphate [cytosol] + 4 H+ [extracellular] ⇌ H2O [cytosol] + ATP [cytosol] + 3 H+ [cytosol]. F(1)-ATPase (EC 3.6.3.14, 7.1.2.2), encoded by 1256220_._3_._peg_._1532 and 1256220_._3_._peg_._2489 and 1256220_._3_._peg_._2490 and 1256220_._3_._peg_._387 and 1256220_._3_._peg_._388.

D-Alanine metabolism
- L-Alanine ⇌ D-Alanine in the cytosol. alanine racemase (EC 5.1.1.1), encoded by 1256220_._3_._peg_._417 or 1256220_._3_._peg_._503.
- ATP + 2 D-Alanine → ADP + Phosphate + H+ + Ala-Ala in the cytosol. D-AlanineD-Alanine ligase (ADP-forming) (EC 6.3.2.4), no gene assigned.

Lipopolysaccharide biosynthesis
- CTP + KDO → PPi + H+ + CMP-KDO in the cytosol. CTP:3-deoxy-D-manno-octulosonate cytidylyltransferase (EC 2.7.7.38), encoded by 1256220_._3_._peg_._779.

superpathway of methylglyoxal degradation
- D-Lactate + Ubiquinone-8 → Pyruvate + Ubiquinol-8 in the cytosol. D-lactate dehydrogenase (EC 1.1.-.-, 1.1.2.4, 1.1.5.-), encoded by 1256220_._3_._peg_._301 or 1256220_._3_._peg_._593.

dibenzothiophene desulfurization
- H2O + 2'-Hydroxybiphenyl-2-sulfinate ⇌ Sulfite + 2-Biphenylol in the cytosol. 2'-hydroxybiphenyl-2-sulfinate sulfohydrolase (EC 3.13.1.3), encoded by 1256220_._3_._peg_._1302 or 1256220_._3_._peg_._2690.

lactose degradation II
- H2O + 3-Ketolactose ⇌ beta-D-Glucose + 3-Keto-beta-D-galactose in the cytosol. 3-Ketolactose galactohydrolase (EC 3.2.1.23), encoded by 1256220_._3_._peg_._336.

Carotenoid biosynthesis
- Violaxanthin ⇌ Neoxanthin in the cytosol. violaxanthin-neoxanthin isomerase (epoxide-opening) (EC 5.3.99.9), encoded by 1256220_._3_._peg_._2843 or 1256220_._3_._peg_._74.
- 9'-cis-Neoxanthin ⇌ 9-cis-Violaxanthin in the cytosol. violaxanthin-neoxanthin isomerase (epoxide-opening) (EC 5.3.99.9), encoded by 1256220_._3_._peg_._2843 or 1256220_._3_._peg_._74.

Cyanoamino acid metabolism
- (Z)-Phenylacetaldehyde oxime ⇌ H2O + Benzyl cyanide in the cytosol. (Z)-phenylacetaldehyde-oxime hydro-lyase (EC 4.99.1.7), encoded by 1256220_._3_._peg_._417.

ophiobolin F biosynthesis
- Isopentenyldiphosphate + Geranylgeranyl diphosphate → PPi + H+ + pendp in the cytosol. geranylgeranyl-diphosphate:isopentenyl-diphosphate transtransferase (EC 2.5.1.81), encoded by (1256220_._3_._peg_._2758 or 1256220_._3_._peg_._310) or 1256220_._3_._peg_._2757.

Metabolism of xenobiotics by cytochrome P450
- NADH + H+ + Chloral hydrate ⇌ H2O + NAD + Trichloroethanol in the cytosol. Trichloroethanol:NAD+ oxidoreductase (EC 1.1.1.1), encoded by 1256220_._3_._peg_._1168 or 1256220_._3_._peg_._2552.

Glycosphingolipid biosynthesis - ganglio series
- CMP-N-acetylneuraminate + GM3 ⇌ CMP + H+ + GD3 in the cytosol. CMP-N-acetylneuraminate:alpha-N-acetylneuraminyl-2,3-beta-D-galactoside alpha-2,8-N-acetylneuraminyltransferase (EC 2.4.99.8), encoded by 1256220_._3_._peg_._1005.
- H2O + GM1 ⇌ Galactose + GM2 in the cytosol. D-Galactosyl-N-acetyl-D-galactosaminyl-(N-acetylneuraminyl)-D- galactosyl-D-glucosylceramide galactohydrolase (EC 3.2.1.23), encoded by 1256220_._3_._peg_._336.

Benzoate degradation
- H+ + 4-Carboxymuconolactone → CO2 + 3-oxoadipate-enol-lactone in the cytosol. 4-Carboxymuconolactone carboxy-lyase (EC 4.1.1.44), encoded by 1256220_._3_._peg_._2081 or 1256220_._3_._peg_._2082.
- H2O + NAD + CO2 + Quinol → NADH + O2 + 2 H+ + 4-Hydroxybenzoate in the cytosol. 4-hydroxybenzoate,NADH:oxygen oxidoreductase (1-hydroxylating, decarboxylating) (EC 1.14.13.64), no gene assigned.

long-chain fatty acid activation
- ATP + CoA + ocdca → PPi + AMP + H+ + strcoa in the cytosol. acyl-coenzyme A ligase (EC 6.2.1.3), encoded by 1256220_._3_._peg_._271.
- ATP + CoA + Myristic acid → PPi + AMP + H+ + Myristoyl-CoA in the cytosol. acyl-coenzyme A ligase (EC 6.2.1.3), encoded by 1256220_._3_._peg_._271.

vicianin bioactivation
- Mandelonitrile + Vicianose ⇌ H2O + (R)-Vicianin in the cytosol. rxn02604 (EC 3.2.1.119), encoded by 1256220_._3_._peg_._1878.

L-lysine biosynthesis V
- NADPH + H+ + N2-Acetyl-L-aminoadipyl-delta-phosphate → NADP + Phosphate + N2-Acetyl-L-aminoadipate semialdehyde in the cytosol. rxn04658 (EC 1.2.1.-), encoded by 1256220_._3_._peg_._974.

superpathway of cytosolic glycolysis (plants), pyruvate dehydrogenase and TCA cycle
- NAD + CoA + 2-Oxoglutarate ⇌ NADH + CO2 + Succinyl-CoA in the cytosol. 2-Oxoglutarate dehydrogenase complex (EC 1.2.1.M9, 1.2.4.2, 1.8.1.4), encoded by 1256220_._3_._peg_._2313.

Drug metabolism - other enzymes
- PRPP + 5-FU ⇌ PPi + 5-Fluorouridine monophosphate in the cytosol. 5-fluorouridine monophosphate:diphosphate phospho-alpha-D-ribosyl-transferase (EC 2.4.2.10), encoded by 1256220_._3_._peg_._1634.
- H2O + H+ + 5'-Deoxy-5-fluorocytidine ⇌ NH3 + Doxifluridine in the cytosol. 5'-deoxy-5-fluorocytidine aminohydrolase (EC 3.5.4.5), encoded by 1256220_._3_._peg_._1008.

C5-Branched dibasic acid metabolism
- CO2 + 2-Oxobutyrate ⇌ H+ + Methyloxaloacetate in the cytosol. methyloxaloacetate carboxy-lyase (2-oxobutanoate-forming) (EC 4.1.1.3), encoded by 1256220_._3_._peg_._1356.
- L-Citramalyl-CoA ⇌ H2O + Itaconyl-CoA in the cytosol. (3S)-citramalyl-CoA hydro-lyase (itaconyl-CoA-forming) (EC 4.2.1.56), encoded by 1256220_._3_._peg_._2668.

Tyrosine metabolism
- O2 + 2 p-hydroxyphenylpyruvate ⇌ 2 CO2 + 2 4-Hydroxyphenylacetate in the cytosol. 4-Hydroxyphenylpyruvate:oxygen oxidoreductase (decarboxylating) (EC 1.2.3.13), encoded by 1256220_._3_._peg_._286 or 1256220_._3_._peg_._2919.
- NAD + 3,4-Dihydroxyphenylethyleneglycol ⇌ NADH + H+ + 3,4-Dihydroxymandelaldehyde in the cytosol. 3,4-Dihydroxyphenylethyleneglycol:NAD+ oxidoreductase (EC 1.1.1.1), encoded by 1256220_._3_._peg_._1168 or 1256220_._3_._peg_._2552.

sedoheptulose bisphosphate bypass
- ATP + Sedoheptulose7-phosphate ⇌ ADP + H+ + Sedoheptulose 1,7-bisphosphate in the cytosol. ATP:Sedoheptulose 7-phosphate 1-phosphotransferase (EC 2.7.1.11), encoded by 1256220_._3_._peg_._1499 or 1256220_._3_._peg_._2073.

Polyketide sugar unit biosynthesis
- dTDP-4-amino-4,6-dideoxy-D-glucose ⇌ NH3 + dTDP-3-oxo-4,6-dideoxy-D-glucose in the cytosol. dTDP-4-amino-4,6-dideoxy-D-glucose ammonia-lyase(dTDP-3-oxo-4,6-dideoxy-D-glucose-forming) (EC 4.3.1.-), encoded by 1256220_._3_._peg_._93.

pentose phosphate pathway (oxidative branch) I
- NADP + D-glucose-6-phosphate ⇌ NADPH + H+ + 6-phospho-D-glucono-1-5-lactone in the cytosol. D-glucose-6-phosphate:NADP+ 1-oxidoreductase (EC 1.1.1.363, 1.1.1.49), encoded by 1256220_._3_._peg_._1166.

2'-deoxymugineic acid phytosiderophore biosynthesis
- 3 S-Adenosyl-L-methionine ⇌ 4 H+ + 3 5-Methylthioadenosine + Nicotianamine in the cytosol. S-adenosyl-L-methionine:S-adenosyl-L-methionine 3-amino-3-carboxypropyltransferase (EC 2.5.1.43), encoded by 1256220_._3_._peg_._2246.

superpathway of pentose and pentitol degradation
- D-Arabinonate ⇌ H2O + 2-Dehydro-3-deoxy-D-xylonate in the cytosol. D-Arabinonate hydro-lyase (EC 4.2.1.5), encoded by 1256220_._3_._peg_._2296.

superpathway of chorismate metabolism
- 1-4-Dihydroxy-2-naphthoate + Farnesylfarnesylgeraniol → CO2 + PPi + 2-Demethylmenaquinol 8 in the cytosol. 1,4-dihydroxy-2-naphthoate octaprenyltransferase (EC 2.5.1.74), no gene assigned.
- S-Adenosyl-L-methionine + 2-Demethylmenaquinol 8 → S-Adenosyl-homocysteine + H+ + Menaquinol 8 in the cytosol. S-adenosylmethione:2-demthylmenaquinole methyltransferase (menaquinone 8) (EC 2.1.1.163), no gene assigned.

poly(ribitol phosphate) wall teichoic acid biosynthesis I (B. subtilis)
- UDP-N-acetyl-D-mannosamine + Undecaprenyl diphospho N-acetyl-glucosamine → UDP + N-Acetyl-beta-D-mannosaminyl-1,4-N-acetyl-D- glucosaminyldiphosphoundecaprenol in the cytosol. UDP-N-acetyl-D-mannosamine:N-acetyl-beta-D-glucosaminyldiphosphoundecaprenol beta-1,4-N-acetylmannosaminyltransferase (EC 2.4.1.187), no gene assigned.

enterobacterial common antigen biosynthesis
- UDP-N-acetylglucosamine + Undecaprenylphosphate → UMP + Undecaprenyl diphospho N-acetyl-glucosamine in the cytosol. UDP-N-acetyl-D-glucosamine:undecaprenyl-phosphate N-acetyl-D-glucosamine phosphotransferase (EC 2.7.8.33), no gene assigned.